One subsystem of AGORA2 Streptococcus gallolyticus subsp gallolyticus ATCC 43143, a genome-scale metabolic model of Streptococcus gallolyticus subsp gallolyticus ATCC 43143, version 2.01: 17 reactions and 16 genes.

reaction | equation | compartment | EC | gene rule | PMID
1-Pyrroline-4-hydroxy-2-carboxylate aminohydrolase (decyclizing) | 1-Pyrroline-4-hydroxy-2-carboxylate + H2O + H+ ⇌ 2,5-Dioxopentanoate + Ammonium | cytosol | 3.5.4.22 | g.3836.peg.1296 | -
acetylglutamate kinase | N-acetyl-L-glutamate(2-) + ATP → N-acetyl-L-gamma-glutamyl phosphate(3-) + ADP | cytosol | 2.7.2.8 | 981539.3.662_19_1.peg | -
N-acetylornithine carbamoyltransferase | N(2)-acetyl-L-ornithine + Carbamoyl phosphate → N-Acetyl-L-citrulline + phosphate | cytosol | 2.1.3.9 | 981539.3.peg.585 | -
acetylornithine transaminase | N(2)-acetyl-L-ornithine + 2-Oxoglutarate ⇌ 2-acetamido-5-oxopentanoate + L-glutamate | cytosol | 2.6.1.11 | 981539.3.661_7.peg | -
glutamate 5-kinase | ATP + L-glutamate → ADP + L-Glutamate 5-phosphate | cytosol | 2.7.2.11 | 981539.3.434.peg | -
Glutamate-5-semialdehyde dehydrogenase, reversible | L-Glutamate 5-phosphate + H+ + NADPH ⇌ L-Glutamate 5-semialdehyde + NADP+ + phosphate | cytosol | 1.2.1.41 | 981539.3.435.peg | -
Arginine deiminase | L-arginine + H2O → L-citrulline + Ammonium | cytosol | 3.5.3.6 | g.3836.peg.2095 or g.3836.peg.2095 | -
L-Erythro-4-Hydroxyglutamate:2-Oxoglutarate Aminotransferase | 2-Oxoglutarate + erythro-4-hydroxy-L-glutamate(1-) → 4-hydroxy-2-oxoglutarate(2-) + L-glutamate | cytosol | 2.6.1.1 | g.3836.peg.734 or g.3836.peg.2245 or g.3836.peg.537 | -
2-dehydro-3-deoxy-phosphogluconate aldolase | 4-hydroxy-2-oxoglutarate(2-) ⇌ glyoxylate + Pyruvate | cytosol | 4.1.2.14 | (g.3836.peg.1698 and g.3836.peg.1698) or g.3836.peg.1698 | -
gamma-glutamyl-gamma aminobutyric acid dehydrogenase | gamma-glutamyl-gamma-butyraldehyde + H2O + NADP+ ⇌ gamma-glutamyl-gamma aminobutyric acid + 2 H+ + NADPH | cytosol | 1.2.1.- | g.3836.peg.13 | -
Gamma-glutamyl-gamma aminobutyric acid dehydrogenase, NAD | gamma-glutamyl-gamma-butyraldehyde + H2O + NAD+ ⇌ gamma-glutamyl-gamma aminobutyric acid + 2 H+ + NADH | cytosol | 1.2.1.- | g.3836.peg.13 | -
methylthioadenosine nucleosidase | 5-Methylthioadenosine + H2O → 5-Methylthio-D-ribose + Adenine | cytosol | 3.2.2.16 | (g.3836.peg.563 or g.3836.peg.600) and (g.3836.peg.600 or g.3836.peg.563) | -
L-ProlineNADP+ 5-oxidoreductase | NADP+ + L-proline ⇌ 1-Pyrroline-5-carboxylate + 2 H+ + NADPH | cytosol | 1.5.1.2 | 981539.3.peg.100 | -
L-ProlineNAD+ 5-Oxidoreductase | NAD+ + L-proline → 1-Pyrroline-5-carboxylate + 2 H+ + NADH | cytosol | 1.5.1.2, 1.5.99.8 | g.3836.peg.51 | -
Succinylarginine dihydrolase | 2 H2O + 2 H+ + N2-Succinyl-L-arginine → CO2 + 2 Ammonium + N2-Succinyl-L-ornithine | cytosol | 2.6.1.69 | g.3836.peg.2095 | -
N-succinyl-L-citrulline desuccinylase (spontaneous) | H2O + N-succinyl-L-citrulline → L-citrulline + H+ + Succinate | cytosol | - | - | -
putative succinylornthine synthesis (hypothetical reaction) | Ornithine + Succinate → H2O + N2-Succinyl-L-ornithine | cytosol | - | - | -

Subsystem: Arginine and proline metabolism